One subsystem of reduced_model_S3 (LewisLabUCSD/iCHO3K), a genome-scale metabolic model of an organism or community that the file does not name: 9 reactions and 23 genes.

- h2o + NAD+ + 4-aminobutanal => 2 H+ + NADH + 4-aminobutanoate in the mitochondrion. Aminobutyraldehyde dehydrogenase (mitochondrial) (EC 1.2.1.-, 1.2.1.19, 1.2.1.3), encoded by Aldh2.
- h2o + acryloyl-coa(4-) => 3-hydroxypropionyl-coa in the mitochondrion. Propenoyl-CoA hydrolase (m) (EC 4.2.1.116, 4.2.1.17), encoded by Echs1 or (Hadha and Hadhb) or Auh or Ehhadh.
- h2o + 3-hydroxypropionyl-coa => CoA + H+ + 3-hydroxypropanoate in the mitochondrion. 3-hydroxyisobutyryl-Coenzyme A hydrolase (mitochondrial) (EC 3.1.2.4), encoded by Hibch.
- h2o + o2 + spermidine => hydrogen peroxide + 4-aminobutanal + 1 3 diaminopropane c3h12n2 in the cytosol. Spermidine:(acceptor) oxidoreductase, encoded by Smox.
- h2o + o2 + 1 3 diaminopropane c3h12n2 => ammonium + hydrogen peroxide + beta-aminopropion aldehyde in the cytosol. 1,3-Diaminopropane:oxygen oxidoreductase (deaminating), encoded by Aoc3 or LOC100771382 or Aoc2 or LOC100763954.
- h2o + NAD+ + beta-aminopropion aldehyde => 2 H+ + NADH + beta-alanine in the cytosol. beta-Aminopropion aldehyde:NAD+ oxidoreductase, encoded by LOC100757658 or Aldh7a1 or Aldh9a1 or Aldh1b1 or Aldh1a2 or LOC100761706.
- atp c10h12n5o13p3 + beta-alanine + l-histidine => H+ + phosphate + adp c10h12n5o10p2 + l-carnosine in the cytosol. carnosine synthase, encoded by Carns1.
- h2o + l-carnosine => beta-alanine + l-histidine in the cytosol. Nalpha-(beta-alanyl)-L-histidine hydrolase IR, encoded by Cndp1 or Cndp2.
- h2o + NAD+ + 4-aminobutanal => 2 H+ + NADH + 4-aminobutanoate in the cytosol. Aminobutyraldehyde dehydrogenase (EC 1.2.1.-, 1.2.1.19, 1.2.1.3), encoded by Aldh9a1 or LOC100761706 or LOC100768367 or LOC100768654.

Subsystem: BETA-ALANINE METABOLISM